Selenoamino acid metabolism in Salmonella enterica subsp enterica serovar Agona str 55 U 08
Subsystem of AGORA2 Salmonella enterica subsp enterica serovar Agona str 55 U 08, a genome-scale metabolic model of Salmonella enterica subsp enterica serovar Agona str 55 U 08, version 2.01. It holds 3 reactions and 4 genes.

1. Se-Adenosylselenohomocysteine Hydrolase (SEAHCYSHYD), EC 3.3.1.1
   Water + Se-Adenosylselenohomocysteine -> Adenosine + Selenohomocysteine  (cytosol)
   Genes: WP_001007164.1
   MetaNetX MNXR4794

2. Selenophosphate Synthase (SELNPS), EC 2.7.9.3
   ATP + Water + Selenide -> AMP + hydrogenphosphate + Selenophosphate  (cytosol)
   Genes: SA55_RS21330 or WP_000434528.1
   MetaNetX MNXR84186

3. selenocysteine synthase (SELCYSS), EC 2.9.1.1
   Selenophosphate + L-Seryl-tRNA(Sec) -> proton + hydrogenphosphate + L-Selenocysteinyl-tRNA(Sec)  (cytosol)
   Genes: WP_000933973.1

Genes: WP_001007164.1, WP_000933973.1, SA55_RS21330, WP_000434528.1